One subsystem of Gut microbiome atlas model msp_0126, a genome-scale metabolic model of [Ruminococcus] torques (metagenomic species pangenome msp_0126): 36 reactions.
The model file names no subsystems; reactions are grouped by the subsystem or pathway that their identifiers have in BiGG, VMH, KEGG or MetaCyc, so a group may be only a fragment of its pathway.

1. Acetyl-CoA:carbon-dioxide ligase (ADP-forming), EC 6.4.1.2
   ATP + Acetyl-CoA + H2CO3 ⇌ ADP + Phosphate + H+ + Malonyl-CoA  (cytosol)

2. malonyl-ACP:[acyl-carrier-protein] transferase, EC 2.3.1.0, 2.3.1.39, 2.3.1.85, 2.3.1.86
   Malonyl-CoA + ACP ⇌ CoA + Malonyl-acyl-carrierprotein-  (cytosol)

3. Octanoyl-[acyl-carrier protein]:malonyl-[acyl-carrier-protein], EC 2.3.1.41, 2.3.1.85, 2.3.1.86, 2.3.1.179, 2.3.1.180
   H+ + Octanoyl-ACP + Malonyl-acyl-carrierprotein- → CO2 + 3-oxodecanoyl-acp + ACP  (cytosol)

4. (3R)-3-Hydroxydecanoyl-[acyl-carrier-protein]:NADP+ oxidoreductase, EC 1.1.1.100, 2.3.1.85, 2.3.1.86
   NADPH + H+ + 3-oxodecanoyl-acp → NADP + (R)-3-Hydroxydecanoyl-[acyl-carrier protein]  (cytosol)

5. (3R)-3-Hydroxybutanoyl-[acyl-carrier-protein] hydro-lyase, EC 2.3.1.85, 2.3.1.86, 4.2.1.58, 4.2.1.60, 4.2.1.61
   (R)-3-Hydroxydecanoyl-[acyl-carrier protein] ⇌ H2O + (2E)-Decenoyl-[acp]  (cytosol)

6. Decanoyl-[acyl-carrier protein]:malonyl-CoA, EC 1.3.1.9, 2.3.1.86
   NADH + H+ + (2E)-Decenoyl-[acp] → NAD + Decanoyl-ACP  (cytosol)

7. Decanoyl-[acyl-carrier protein]:malonyl-[acyl-carrier-protein], EC 2.3.1.41, 2.3.1.85, 2.3.1.86, 2.3.1.179, 2.3.1.180
   H+ + Decanoyl-ACP + Malonyl-acyl-carrierprotein- → CO2 + 3-oxododecanoyl-acp + ACP  (cytosol)

8. (3R)-3-Hydroxydodecanoyl-[acyl-carrier-protein]:NADP+ oxidoreductase, EC 1.1.1.100, 2.3.1.85, 2.3.1.86
   NADPH + H+ + 3-oxododecanoyl-acp → NADP + D-3-Hydroxydodecanoyl-[acp]  (cytosol)

9. (3R)-3-Hydroxybutanoyl-[acyl-carrier-protein] hydro-lyase, EC 2.3.1.85, 2.3.1.86, 4.2.1.58, 4.2.1.60, 4.2.1.61
   D-3-Hydroxydodecanoyl-[acp] ⇌ H2O + (2E)-Dodecenoyl-[acp]  (cytosol)

10. Dodecanoyl-[acyl-carrier protein]:malonyl-CoA, EC 1.3.1.9, 2.3.1.86
   NADH + H+ + (2E)-Dodecenoyl-[acp] → NAD + Dodecanoyl-ACP  (cytosol)

11. dodecanoyl-[acyl-carrier-protein]:malonyl-[acyl-carrier-protein], EC 2.3.1.41, 2.3.1.85, 2.3.1.86, 2.3.1.179, 2.3.1.180
   H+ + Dodecanoyl-ACP + Malonyl-acyl-carrierprotein- → CO2 + 3-oxotetradecanoyl-acp + ACP  (cytosol)

12. (3R)-3-Hydroxytetradecanoyl-[acyl-carrier-protein]:NADP+, EC 1.1.1.100, 2.3.1.85, 2.3.1.86
   NADPH + H+ + 3-oxotetradecanoyl-acp → NADP + HMA  (cytosol)

13. (3R)-3-Hydroxypalmitoyl-[acyl-carrier-protein] hydro-lyase, EC 2.3.1.85, 2.3.1.86, 4.2.1.61
   HMA ⇌ H2O + (2E)-Tetradecenoyl-[acp]  (cytosol)

14. Tetradecanoyl-[acyl-carrier protein]:malonyl-CoA, EC 1.3.1.9, 2.3.1.86
   NADH + H+ + (2E)-Tetradecenoyl-[acp] → NAD + Myristoyl-ACP  (cytosol)

15. Tetradecanoyl-[acyl-carrier protein]:malonyl-[acyl-carrier-protein], EC 2.3.1.41, 2.3.1.85, 2.3.1.86, 2.3.1.179, 2.3.1.180
   H+ + Myristoyl-ACP + Malonyl-acyl-carrierprotein- → CO2 + 3-oxohexadecanoyl-acp + ACP  (cytosol)

16. (3R)-3-Hydroxypalmitoyl-[acyl-carrier-protein]:NADP+ oxidoreductase, EC 1.1.1.100, 2.3.1.85, 2.3.1.86
   NADPH + H+ + 3-oxohexadecanoyl-acp → NADP + R-3-hydroxypalmitoyl-acyl-carrierprotein-  (cytosol)

17. (3R)-3-Hydroxypalmitoyl-[acyl-carrier-protein] hydro-lyase, EC 2.3.1.85, 2.3.1.86, 4.2.1.61
   R-3-hydroxypalmitoyl-acyl-carrierprotein- ⇌ H2O + (2E)-Hexadecenoyl-[acp]  (cytosol)

18. Hexadecanoyl-[acyl-carrier protein]:malonyl-CoA, EC 1.3.1.9, 2.3.1.86
   NADH + H+ + (2E)-Hexadecenoyl-[acp] → NAD + hexadecanoyl-acp  (cytosol)

19. Dodecanoyl-[acyl-carrier-protein] hydrolase, EC 3.1.2.21, 3.1.2.14
   H2O + Dodecanoyl-ACP → H+ + ddca + ACP  (cytosol)

20. fatty-acyl-ACP hydrolase, EC 3.1.2.14, 3.1.2.-
   H2O + Decanoyl-ACP → H+ + Decanoate + ACP  (cytosol)

21. butyryl-[acyl-carrier protein]:malonyl-[acyl-carrier-protein], EC 2.3.1.41, 2.3.1.85, 2.3.1.86, 2.3.1.179, 2.3.1.180
   H+ + Butyryl-ACP + Malonyl-acyl-carrierprotein- → CO2 + 3-Oxohexanoyl-[acp] + ACP  (cytosol)

22. (3R)-3-Hydroxyhexanoyl-[acyl-carrier-protein]:NADP+ oxidoreductase, EC 1.1.1.100, 2.3.1.85, 2.3.1.86
   NADPH + H+ + 3-Oxohexanoyl-[acp] → NADP + D-3-Hydroxyhexanoyl-[acp]  (cytosol)

23. (3R)-3-Hydroxybutanoyl-[acyl-carrier-protein] hydro-lyase, EC 2.3.1.85, 2.3.1.86, 4.2.1.58
   D-3-Hydroxyhexanoyl-[acp] ⇌ H2O + (2E)-Hexenoyl-[acp]  (cytosol)

24. Hexanoyl-[acyl-carrier protein]:malonyl-CoA, EC 1.3.1.9, 2.3.1.86
   NADH + H+ + (2E)-Hexenoyl-[acp] → NAD + Hexanoyl-ACP  (cytosol)

25. hexanoyl-[acyl-carrier protein]:malonyl-[acyl-carrier-protein], EC 2.3.1.41, 2.3.1.85, 2.3.1.86, 2.3.1.179, 2.3.1.180
   H+ + Hexanoyl-ACP + Malonyl-acyl-carrierprotein- → CO2 + 3-oxooctanoyl-acp + ACP  (cytosol)

26. (3R)-3-Hydroxyoctanoyl-[acyl-carrier-protein]:NADP+ oxidoreductase, EC 1.1.1.100, 2.3.1.85, 2.3.1.86
   NADPH + H+ + 3-oxooctanoyl-acp → NADP + (R)-3-Hydroxyoctanoyl-[acyl-carrier protein]  (cytosol)

27. (3R)-3-Hydroxybutanoyl-[acyl-carrier-protein] hydro-lyase, EC 2.3.1.85, 2.3.1.86, 4.2.1.58, 4.2.1.59, 4.2.1.61
   (R)-3-Hydroxyoctanoyl-[acyl-carrier protein] ⇌ H2O + (2E)-Octenoyl-[acp]  (cytosol)

28. Octanoyl-[acyl-carrier protein]:malonyl-CoA, EC 1.3.1.9, 2.3.1.86
   NADH + H+ + (2E)-Octenoyl-[acp] → NAD + Octanoyl-ACP  (cytosol)

29. fatty-acyl-ACP hydrolase, EC 3.1.2.14, 3.1.2.-
   H2O + Octanoyl-ACP → H+ + octanoate + ACP  (cytosol)

30. Acyl-[acyl-carrier-protein]:malonyl-[acyl-carrier-protein], EC 2.3.1.41, 2.3.1.85, 2.3.1.86, 2.3.1.179, 2.3.1.180
   H+ + Malonyl-acyl-carrierprotein- + Acetyl-ACP → CO2 + Acetoacetyl-ACP + ACP  (cytosol)

31. (3R)-3-Hydroxybutanoyl-[acyl-carrier protein]:NADP+ oxidoreductase, EC 1.1.1.100, 2.3.1.85, 2.3.1.86
   NADP + (R)-3-Hydroxybutanoyl-[acyl-carrier protein] ⇌ NADPH + H+ + Acetoacetyl-ACP  (cytosol)

32. (3R)-3-Hydroxybutanoyl-[acyl-carrier-protein] hydro-lyase, EC 4.2.1.58
   (R)-3-Hydroxybutanoyl-[acyl-carrier protein] ⇌ H2O + But-2-enoyl-[acyl-carrier protein]  (cytosol)

33. Butyryl-[acyl-carrier protein]:malonyl-CoA, EC 1.3.1.9, 2.3.1.86
   NADH + H+ + But-2-enoyl-[acyl-carrier protein] → NAD + Butyryl-ACP  (cytosol)

34. 3oxoacyl-acp reductase (c18:0), EC 1.1.1.100
   NADPH + H+ + 3-Oxostearoyl-[acp] → NADP + 3-Hydroxystearoyl-[acp]  (cytosol)

35. 3hydroxyacyl-acp dehydratase (c18:0), EC 4.2.1.-
   H2O + (2E)-Octadecenoyl-[acp] → 3-Hydroxystearoyl-[acp]  (cytosol)

36. rxn07579, EC 1.3.1.-
   NADH + H+ + (2E)-Octadecenoyl-[acp] → NAD + Stearoyl-[acyl-carrier protein]  (cytosol)

Subsystem: Fatty acid biosynthesis